Methane metabolism in Sphingobium sp. C100
Subsystem of 1207055.0 (lanl/friendlyNets), a genome-scale metabolic model of Sphingobium sp. C100. It holds 5 reactions and 5 genes.
The model file names no subsystems; reactions are grouped by the subsystem or pathway that their identifiers have in BiGG, VMH, KEGG or MetaCyc, so a group may be only a fragment of its pathway.

- D-fructose-1,6-bisphosphate + H2O → D-fructose-6-phosphate + Phosphate in the cytosol. D-Fructose-1,6-bisphosphate 1-phosphohydrolase (EC 3.1.3.11), encoded by ETI64808.1 or ETI65577.1.
- D-fructose-1,6-bisphosphate ⇌ Glycerone-phosphate + Glyceraldehyde3-phosphate in the cytosol. D-fructose-1,6-bisphosphate D-glyceraldehyde-3-phosphate-lyase (glycerone-phosphate-forming) (EC 4.1.2.13), encoded by ETI63436.1.
- S-(Hydroxymethyl)glutathione + NAD ⇌ S-Formylglutathione + NADH + H+ in the cytosol. S-(hydroxymethyl)glutathione dehydrogenase (EC 1.-.-.-, 1.1.1.284), encoded by ETI63171.1.
- H2O + S-Formylglutathione ⇌ GSH + Formate + H+ in the cytosol. S-Formylglutathione hydrolase (EC 3.1.2.12), encoded by ETI63170.1.
- GSH + Formaldehyde ⇌ S-(Hydroxymethyl)glutathione in the cytosol. S-(hydroxymethyl)glutathione synthase (EC 4.4.1.22), no gene assigned.